Triacylglycerol Metabolism TG(15:0/16:0/26:0) (SMP0007035, PW007893)

Organism: Saccharomyces cerevisiae
Category: Metabolite Pathway / Metabolic

Description:
A triglyceride (TG, triacylglycerol, TAG, or triacylglyceride) is an ester derived from glycerol and three fatty acids. The biosynthesis of triacylglycerol is localized to the endoplasmic reticulum membrane and starts with glycerol 3-phosphate reacting with acyl-CoA through a glycerol-3-phosphate O-acyltransferase resulting in the release of lysophosphatidic acid (LPA). This, in turn, reacts with an acyl-CoA through a lipase complex resulting in the release of CoA and phosphatidic acid. Phosphatidic acid reacts with water through a phosphatidic acid phosphohydrolase 1 resulting in the release of a phosphate and a diacylglycerol. This reaction can be reversed through a CTP-dependent diacylglycerol kinase. The diacylglycerol reacts in the endoplasmic reticulum with an acyl-CoA through a diacylglycerol O-acyltransferase resulting in the release of coenzyme A and a triacylglycerol. Triacylglycerol metabolism begins with a reaction with water through lipase resulting in the release of a fatty acid, hydrogen ion, and a diacylglycerol. Diacylglycerol then reacts with a lipase 3 resulting in the release of a fatty acid and a monoacylglycerol. Monoacylglycerol reacts with monoglyceride lipase resulting in the release of a fatty acid in glycerol.

Proteins:
Lipase 3 (TGL3, P40308); Lipase 2 (TGL2, P54857); Lipase 5 (TGL5, Q12043); Lipase 4 (TGL4, P36165); Diacylglycerol O-acyltransferase 1 (DGA1, Q08650); Sterol esterase TGL1 (TGL1, P34163); Monoglyceride lipase (YJU3, P28321); Glycerol-3-phosphate O-acyltransferase 2 (GPT2, P36148); Glycerol-3-phosphate O-acyltransferase 1 (SCT1, P32784); acyl-CoA:lyso-phospholipid acyltransferase (ALE1, Q08548); Probable 1-acyl-sn-glycerol-3-phosphate acyltransferase (SLC1, P33333); Lysophosphatidic acid:oleoyl-CoA acyltransferase 1 (LOA1, Q06508); glycerol-3-phosphate O-acyltransferase / dihydroxyacetone phosphate acyltransferase (GPT2, P36148); CTP-dependent diacylglycerol kinase 1 (DGK1, Q12382); Phosphatidic acid phosphohydrolase 1 (PAH1, P32567)

Metabolites:
CDP; Coenzyme A; Cytidine triphosphate; DG(15:0/26:0/0:0); Fatty Acid; Glycerol; Glycerol 3-phosphate; Hydrogen Ion; LPA(15:0/0:0); MG(16:0/0:0/0:0); PA(15:0/16:0); Palmitic acid; Phosphate; TG(15:0/16:0/26:0); Water; long-chain fatty acyl-CoA

Reactions:
1. long-chain fatty acyl-CoA + Glycerol 3-phosphate => Coenzyme A + LPA(15:0/0:0); enzyme: glycerol-3-phosphate O-acyltransferase / dihydroxyacetone phosphate acyltransferase (GPT2); EC 2.3.1.15,2.3.1.42
2. long-chain fatty acyl-CoA + LPA(15:0/0:0) => Coenzyme A + PA(15:0/16:0); enzyme: oleoyl-CoA: lysophosphatidate acyltransferase (LOA1, ALE1, TGL4, SLC1, TGL5); EC 2.3.1.23,2.3.1.51
3. Water + PA(15:0/16:0) => Phosphate + DG(15:0/26:0/0:0); enzyme: Phosphatidic acid phosphohydrolase 1 (PAH1); EC 3.1.3.4
4. long-chain fatty acyl-CoA + DG(15:0/26:0/0:0) => Coenzyme A + TG(15:0/16:0/26:0); enzyme: Diacylglycerol O-acyltransferase 1 (DGA1); EC 2.3.1.20,2.3.1.22
5. Water + TG(15:0/16:0/26:0) => Hydrogen Ion + Fatty Acid + DG(15:0/26:0/0:0); enzyme: triacylglycerol lipase complex (TGL3, TGL4, TGL5, TGL1, TGL2); EC 3.1.1.13
6. Water + DG(15:0/26:0/0:0) => Palmitic acid + Hydrogen Ion + MG(16:0/0:0/0:0); enzyme: Lipase 3 (TGL3); EC 3.1.1.3
7. Water + MG(16:0/0:0/0:0) => Glycerol + Palmitic acid + Hydrogen Ion; enzyme: Monoglyceride lipase (YJU3); EC 3.1.1.23
8. DG(15:0/26:0/0:0) + MG(16:0/0:0/0:0) => TG(15:0/16:0/26:0)
9. Cytidine triphosphate + DG(15:0/26:0/0:0) => CDP + Hydrogen Ion + PA(15:0/16:0); enzyme: CTP-dependent diacylglycerol kinase 1 (DGK1); EC 2.7.1.174
10. long-chain fatty acyl-CoA + Glycerol 3-phosphate => Coenzyme A + LPA(15:0/0:0); enzyme: Glycerol-3-phosphate O-acyltransferase (GPT2, SCT1); EC 2.3.1.15,2.3.1.42

References:
PMID 10515935, PMID 16916618, PMID 16267052, PMID 22345606, PMID 11544256, PMID 8196765, PMID 24374639, PMID 7608137, PMID 1332308, PMID 9169874, PMID 8972579, PMID 8203164, PMID 8408076, PMID 9169867